beta-Alanine metabolism - Bacillus sp. WR11
KEGG pathway bawr00410
Organism: Bacillus sp. WR11 (Prokaryotes > Bacteria > Bacilli > Bacillus)
The steps and any description are KEGG's general ones. This genome's genes are matched to them by orthology.
Only part of this genome's gene assignments is listed here.
Class: Metabolism > Metabolism of other amino acids

Reactions
- Propanoyl-CoA <=> Propenoyl-CoA. Electron-transferring flavoprotein + Propanoyl-CoA <=> Reduced electron-transferring flavoprotein + Propenoyl-CoA (R04432, EC 1.3.8.1). Catalysed by butyryl-CoA dehydrogenase: D9C22_19945.
- 3-Oxopropanoate => Acetyl-CoA. 3-Oxopropanoate + CoA + NAD+ <=> Acetyl-CoA + CO2 + NADH + H+ (R00705, EC 1.2.1.18, 1.2.1.27). Catalysed by malonate-semialdehyde dehydrogenase (acetylating) / methylmalonate-semialdehyde dehydrogenase: mmsA (D9C22_21355).
- 3-Oxopropanoate => Acetyl-CoA. 3-Oxopropanoate + CoA + NADP+ <=> Acetyl-CoA + CO2 + NADPH + H+ (R00706, EC 1.2.1.18). Catalysed by malonate-semialdehyde dehydrogenase (acetylating) / methylmalonate-semialdehyde dehydrogenase: mmsA.
- beta-Alanine <=> 3-Oxopropanoate. beta-Alanine + 2-Oxoglutarate <=> 3-Oxopropanoate + L-Glutamate (R00908, EC 2.6.1.19). Catalysed by 4-aminobutyrate aminotransferase / (S)-3-amino-2-methylpropionate transaminase / 5-aminovalerate transaminase: gabT (D9C22_02205).
- beta-Alanine => Pantothenate. ATP + (R)-Pantoate + beta-Alanine <=> AMP + Diphosphate + Pantothenate (R02473, EC 6.3.2.1). Catalysed by pantoate--beta-alanine ligase: panC (D9C22_11990).
- L-Aspartate => beta-Alanine. L-Aspartate <=> beta-Alanine + CO2 (R00489, EC 4.1.1.11). Catalysed by aspartate 1-decarboxylase: panD (D9C22_11985).
